Pathway: ABC transporters - Moraxella sp. K23
KEGG pathway morx02010
Organism: Moraxella sp. K23 (Prokaryotes > Bacteria > other Gammaproteobacteria > Moraxella)
Derived from the reference map by orthology, which does not show that the pathway is active here.
Only part of this genome's gene assignments is listed here.
Class: Environmental Information Processing > Membrane transport

The ATP-binding cassette (ABC) transporters form one of the largest known protein families, and are widespread in bacteria, archaea, and eukaryotes. They couple ATP hydrolysis to active transport of a wide variety of substrates such as ions, sugars, lipids, sterols, peptides, proteins, and drugs. The structure of a prokaryotic ABC transporter usually consists of three components; typically two integral membrane proteins each having six transmembrane segments, two peripheral proteins that bind and hydrolyze ATP, and a periplasmic (or lipoprotein) substrate-binding protein. Many of the genes for the three components form operons as in fact observed in many bacterial and archaeal genomes. On the other hand, in a typical eukaryotic ABC transporter, the membrane spanning protein and the ATP-binding protein are fused, forming a multi-domain protein with the membrane-spanning domain (MSD) and the nucleotide-binding domain (NBD).

## Interactions and regulation (reference wiring, genes placed by orthology)
  Key: -> activation, -| inhibition, => induced expression, =| repressed expression, --- binding, -+- dissociation, ..> indirect effect, -/- lost interaction, ... state change.
  Sulfate/Thiosulfate is linked to cysT (relation type not given)
  Orthophosphate is linked to the complex of pstA + pstC + pstS_1/pstS_2 (relation type not given)
  Alkanesulfonate is linked to the complex of ssuB + ssuC (relation type not given)
  Spermidine/Putrescine is linked to the complex of potA + potB + potC + potD (relation type not given)
  Molybdate is linked to MOXK23_08290 [modA] (relation type not given)
  Lipoprotein is linked to MOXK23_20330 [lolC_E_F] (relation type not given)
  Lipopolysaccharide is linked to the complex of lptB + lptG + lptF (relation type not given)
  Heme is linked to the complex of ccmA + ccmB (relation type not given)
  L-Lysine/L-Arginine/L-Ornithine is linked to MOXK23_04660 [putative lysine/arginine/ornithine/histidine/octopine transport system substrate-binding protein] (relation type not given)
  D-Methionine is linked to MOXK23_17220 [metI] (relation type not given)
  Urea is linked to the complex of urtE + urtD + urtC + urtB + urtA (relation type not given)
  Fe(III)hydroxamate is linked to fhuC (relation type not given)

## Genes
  MOXK23_08290: hypothetical protein [K02020]
  pstC (MOXK23_04730): phosphate transport system permease protein [K02037]
  pstA (MOXK23_04740): phosphate transport system permease protein [K02038]
  pstS_1 (MOXK23_04720): phosphate transport system substrate-binding protein [K02040]
  pstS_2 (MOXK23_20940): phosphate transport system substrate-binding protein [K02040]
  cysT (MOXK23_08870): sulfate/thiosulfate transport system permease protein [K02046]
  MOXK23_17220: ABC transporter permease [K02072]
  ccmA (MOXK23_01910): heme exporter protein A [K02193; EC 7.6.2.5]
  ccmB (MOXK23_01920): heme exporter protein B [K02194]
  MOXK23_05780: MacB family efflux pump subunit [K05685; EC 7.6.2.-]
  yojI (MOXK23_17850): multidrug/microcin transport system ATP-binding/permease protein [K06159]
  lptB (MOXK23_13120): lipopolysaccharide export system ATP-binding protein [K06861; EC 7.5.2.5]
  lptF (MOXK23_00550): lipopolysaccharide export system permease protein [K07091]
  MOXK23_20330: lipoprotein-releasing ABC transporter permease subunit [K09808]
  fhuC (MOXK23_17800): ferric hydroxamate transport system ATP-binding protein [K10829; EC 7.2.2.16]
  potD (MOXK23_05650): spermidine/putrescine transport system substrate-binding protein [K11069]
  potC (MOXK23_05660): spermidine/putrescine transport system permease protein [K11070]
  potB (MOXK23_05670): spermidine/putrescine transport system permease protein [K11071]
  potA (MOXK23_05680): spermidine/putrescine transport system ATP-binding protein [K11072; EC 7.6.2.11]
  lptG (MOXK23_00540): lipopolysaccharide export system permease protein [K11720]
  urtA (MOXK23_19480): urea transport system substrate-binding protein [K11959]
  urtB (MOXK23_19470): urea transport system permease protein [K11960]
  urtC (MOXK23_19460): urea transport system permease protein [K11961]
  urtD (MOXK23_19450): urea transport system ATP-binding protein [K11962]
  urtE (MOXK23_19440): urea transport system ATP-binding protein [K11963]
  ssuC (MOXK23_02840): sulfonate transport system permease protein [K15554]
  ssuB (MOXK23_02850): sulfonate transport system ATP-binding protein [K15555; EC 7.6.2.14]
  cydC (MOXK23_12750): ATP-binding cassette, subfamily C, bacterial CydC [K16012]
  cydD (MOXK23_12740): ATP-binding cassette, subfamily C, bacterial CydD [K16013]
  MOXK23_04660: hypothetical protein [K23055]
